One subsystem of AGORA2 Bacillus amyloliquefaciens DSM7, a genome-scale metabolic model of Bacillus amyloliquefaciens DSM7, version 2.01: 84 reactions and 39 genes.

reaction | equation | compartment | EC | gene rule | PMID
R07384 | CMP + 2 H+ + Plasmenylethanolamine <-> 1-Alkenyl-2-acylglycerol + CDP-ethanolamine(1-) | cytosol | - | g.2986.peg.625 | -
CDP-glycerol polyglycerophosphate glycerophosphotransferase | N-Acetyl-beta-D-mannosaminyl-1,4-N-acetyl-D- glucosaminyldiphosphoundecaprenol + 45 CDPglycerol <-> 45 CMP + 45 H+ + Prenol-45n teichoic acid | cytosol | - | (g.2986.peg.2279) and (g.2986.peg.2479) | -
D-alanine-polyphosphoribitol ligase | 45 D-alanine + 45 ATP + Prenol-45n teichoic acid -> 45 AMP + 45 H2O + 45 Diphosphate + Prenol-45n teichoic acid-alanine substituted | cytosol | - | (g.2986.peg.3946) and (g.2986.peg.3133) and (g.2986.peg.3791) and (g.2986.peg.3041) | -
Teichoic acid D-alanine substituted export | Peptidoglycan polymer (n-1 subunits) + Prenol-45n teichoic acid-alanine substituted <-> glycerol teichoic acid (n=45), linked, D-ala substituted + Undecaprenyl phosphate | cytosol | - | (g.2986.peg.2690) and (g.2986.peg.2585) | -
UDP-N-acetylglucosamine:undecaprenylphosphate N-acetylglucosamine -1-phosphate transferase | UDP-N-acetyl-alpha-D-glucosamine(2-) + Undecaprenyl phosphate -> UMP + Undecaprenyl diphospho N-acetyl-glucosamine | cytosol | 2.7.8.33 | g.2986.peg.2000 | -
Minor teichoic acid synthesis (n=30) | H2O + 30 UDP-N-acetyl-D-galactosamine(2-) + 30 UDPglucose <-> minor teichoic acid (acetylgalactosamine glucose phosphate, n=30) + 30 UDP + 30 UMP | cytosol | - | - | -
teichuronic acid n=45 unlinked GalNAc-GlcA repeated | 45 UDP-N-acetyl-D-galactosamine(2-) + 45 UDP-D-glucuronate <-> 45 H+ + teichuronic acid (GlcA + GalNac, 45 repeating unit) + 45 UDP + 45 UMP | cytosol | - | (g.2986.peg.2541) and (g.2986.peg.2188) and (g.2986.peg.2527) and (g.2986.peg.2052) and (g.2986.peg.2298) | -
phospho-N-acetylmuramoyl-pentapeptide-transferase (gamma-glutamate) | UDP-N-acetylmuramoyl-L-alanyl-gamma-D-glutamyl-L-lysyl-D-alanyl-D-alanine + Undecaprenyl phosphate -> Undecaprenyl-diphospho-N-acetylmuramoyl-L-alanyl-gamma-D-glutamyl-L-lysyl-D-alanyl-D-alanine + UMP | cytosol | 2.7.8.13 | g.2986.peg.625 | -
UDP-N-acetylglucosamine-N-acetylmuramyl-(pentapeptide)pyrophosphoryl-undecaprenol N-acetylglucosamine transferase | Undecaprenyl-diphospho-N-acetylmuramoyl-L-alanyl-gamma-D-glutamyl-L-lysyl-D-alanyl-D-alanine + UDP-N-acetyl-alpha-D-glucosamine(2-) -> H+ + Undecaprenyl-diphospho-N-acetylmuramoyl-(N-acetylglucosamine)-L-alanyl-gamma-D-glutamyl-L-lysyl-D-alanyl-D-alanine + UDP | cytosol | 2.4.1.227 | g.2986.peg.858 | -
glutamine synthetase (uaaGgla) | ATP + Ammonium + Undecaprenyl-diphospho-N-acetylmuramoyl-(N-acetylglucosamine)-L-alanyl-gamma-D-glutamyl-L-lysyl-D-alanyl-D-alanine -> ADP + H+ + phosphate + Undecaprenyl-diphospho-N-acetylmuramoyl-(N-acetylglucosamine)-L-alanyl-D-isoglutaminyl-L-lysyl-D-alanyl-D-alanine | cytosol | 6.3.1.2 | g.2986.peg.1577 | -
phospho-N-acetylmuramoyl-pentapeptide-transferase (meso-2,6-diaminopimelate) | Undecaprenyl phosphate + UDP-N-acetylmuramoyl-L-alanyl-D-glutamyl-meso-2,6-diaminopimeloyl-D-alanyl-D-alanine -> Undecaprenyl-diphospho-N-acetylmuramoyl-L-alanyl-D-glutamyl-meso-2,6-diaminopimeloyl-D-alanyl-D-alanine + UMP | cytosol | 2.7.8.13 | g.2986.peg.625 | -
UDP-N-acetylglucosamine-N-acetylmuramyl-(pentapeptide)pyrophosphoryl-undecaprenol N-acetylglucosamine transferase | UDP-N-acetyl-alpha-D-glucosamine(2-) + Undecaprenyl-diphospho-N-acetylmuramoyl-L-alanyl-D-glutamyl-meso-2,6-diaminopimeloyl-D-alanyl-D-alanine -> H+ + Undecaprenyl-diphospho-N-acetylmuramoyl-(N-acetylglucosamine)-L-ala-D-glu-meso-2,6-diaminopimeloyl-D-ala-D-ala + UDP | cytosol | 2.4.1.227 | g.2986.peg.858 | -
glutamine synthetase (uaagmda) | ATP + Ammonium + Undecaprenyl-diphospho-N-acetylmuramoyl-(N-acetylglucosamine)-L-ala-D-glu-meso-2,6-diaminopimeloyl-D-ala-D-ala -> ADP + H+ + phosphate + Undecaprenyl-diphospho-N-acetylmuramoyl-(N-acetylglucosamine)-L-alanyl-D-glutaminyl-meso-2,6-diaminopimeloyl-D-alanyl-D-alanine | cytosol | 6.3.1.2 | g.2986.peg.1577 | -
Peptidoglycan subunit synthesis | Peptidoglycan polymer (n-1 subunits) + H+ + Undecaprenyl-diphospho-N-acetylmuramoyl-(N-acetylglucosamine)-L-ala-D-glu-meso-2,6-diaminopimeloyl-D-ala-D-ala -> Peptidoglycan polymer (n subunits) + CO2 + Undecaprenyl diphosphate | cytosol | - | g.2986.peg.462 or g.2986.peg.2222 or g.2986.peg.1654 or g.2986.peg.3655 | -
undecaprenyl-diphosphatase | H2O + Undecaprenyl diphosphate -> H+ + phosphate + Undecaprenyl phosphate | cytosol | 3.6.1.27 | g.2986.peg.2705 | -
Teichoic acid glucose substituted export | Peptidoglycan polymer (n-1 subunits) + Prenol-45n teichoic acid-glucose substituted <-> glycerol teichoic acid (n=45), linked, glucose substituted + Undecaprenyl phosphate | cytosol | - | (g.2986.peg.2690) and (g.2986.peg.2585) | -
Teichoic acid unsubstituted export | Peptidoglycan polymer (n-1 subunits) + Prenol-45n teichoic acid <-> glycerol teichoic acid (n=45), linked, unsubstituted + Undecaprenyl phosphate | cytosol | - | (g.2986.peg.2585) and (g.2986.peg.2690) | -
Polyglycerol-phosphate alpha-glucosyltransferase | Prenol-45n teichoic acid + 45 UDPglucose <-> 45 H+ + Prenol-45n teichoic acid-glucose substituted + 45 UDP | cytosol | - | g.2986.peg.2151 | -
Ethanolamine ammonia-lyase | Ethanolamine -> Acetaldehyde + Ammonium | cytosol | 4.3.1.7 | g.2986.peg.3615 | -
Ethanolamine phosphorylase | Ethanolamine + phosphate -> (2-Aminoethyl)phosphonate + Hydrogen peroxide | cytosol | 4.99.1.- | g.2986.peg.498 | -
glucosamine-1-phosphate N-acetyltransferase | Acetyl-CoA + D-Glucosamine 1-phosphate -> N-Acetyl-D-glucosamine 1-phosphate + CoA + H+ | cytosol | 2.3.1.157 | 692420.6.54_5_4.peg | -
glutamine synthetase (uaaAgld) | ATP + Ammonium + Undecaprenyl-diphospho-N-acetylmuramoyl-(N-acetylglucosamine)-L-alanyl-D-glutamyl-L-lysyl-D-alanyl-D-alanine -> ADP + H+ + phosphate + Undecaprenyl-diphospho-N-acetylmuramoyl-(N-acetylglucosamine)-L-alanyl-D-glutaminyl-L-lysyl-D-alanyl-D-alanine | cytosol | 6.3.1.2 | g.2986.peg.1577 | -
Hexadecanoyl(palmitoyl)-glycerol-3-phosphate O-acyltransferase | Glycerol 3-phosphate + fa6coa,Iso-C16:0 CoA Isohexadecanoyl-CoA <-> 1-hexadecanoyl-sn-glycerol 3-phosphate + CoA | cytosol | - | (g.2986.peg.411 or g.2986.peg.21) and (g.2986.peg.1653) | -
isoheptadecanoyl-UDP-glucosyltransferase (monoglucosyl) | 1,2-Diisoheptadecanoyl-sn-glycerol + UDPglucose <-> H+ + Monoglucosyl-1,2 diisoheptadecanoylglycerol + UDP | cytosol | - | g.2986.peg.1580 | -
isoheptadecanoyl-UDP-glucosyltransferase (diglucosyl) | Monoglucosyl-1,2 diisoheptadecanoylglycerol + UDPglucose <-> Diglucosyl-1,2 diisoheptadecanoylglycerol + H+ + UDP | cytosol | - | g.2986.peg.1580 | -
isoheptadecanoyl-lipoteichoic acid synthesis (n=24), linked, unsubstituted | 24 CDPglycerol + Diglucosyl-1,2 diisoheptadecanoylglycerol <-> 24 CMP + 24 H+ + Isoheptadecanoyllipoteichoic acid (n=24), linked, unsubstituted | cytosol | 2.7.8.12 | g.2986.peg.2279 | -
Isoheptadecanoyl-lipoteichoic acid synthesis n=24 linked glucose substituted | Isoheptadecanoyllipoteichoic acid (n=24), linked, unsubstituted + 24 UDPglucose <-> 24 H+ + Isoheptadecanoyllipoteichoic acid (n=24), linked, glucose substituted + 24 UDP | cytosol | - | g.2986.peg.2151 | -
Isoheptadecanoyl-lipoteichoic acid synthesis n=24 unlinked D-alanine substituted | 24 D-alanine + 24 ATP + Isoheptadecanoyllipoteichoic acid (n=24), linked, unsubstituted -> 24 AMP + 24 H2O + Isoheptadecanoyllipoteichoic acid (n=24), linked, D-alanine substituted + 24 Diphosphate | cytosol | - | g.2986.peg.3041 | -
isoheptadecanoyl-lipoteichoic acid synthesis (n=24), linked, N-acetylglucosamine substituted | Isoheptadecanoyllipoteichoic acid (n=24), linked, unsubstituted + 24 UDP-N-acetyl-alpha-D-glucosamine(2-) <-> 24 H+ + Isoheptadecanoyllipoteichoic acid (n=24), linked, N-acetyl-D-glucosamine + 24 UDP | cytosol | 2.7.8.- | g.2986.peg.2000 | -
isopentadecanoyl-UDP-glucosyltransferase (monoglucosyl) | 1,2-Diisopentadecanoyl-sn-glycerol + UDPglucose <-> H+ + Monoglucosyl-1,2 diisopentadecanoylglycerol + UDP | cytosol | - | g.2986.peg.1580 | -
isopentadecanoyl-UDP-glucosyltransferase (diglucosyl) | Monoglucosyl-1,2 diisopentadecanoylglycerol + UDPglucose <-> Diglucosyl-1,2 diisopentadecanoylglycerol + H+ + UDP | cytosol | - | g.2986.peg.1580 | -
isopentadecanoyl-lipoteichoic acid synthesis (n=24), linked, unsubstituted | 24 CDPglycerol + Diglucosyl-1,2 diisopentadecanoylglycerol <-> 24 CMP + 24 H+ + Isopentadecanoyllipoteichoic acid (n=24), linked, unsubstituted | cytosol | 2.7.8.12 | g.2986.peg.2279 | -
Isopentadecanoyl-lipoteichoic acid synthesis n=24 linked glucose substituted | Isopentadecanoyllipoteichoic acid (n=24), linked, unsubstituted + 24 UDPglucose <-> 24 H+ + Isopentadecanoyllipoteichoic acid (n=24), linked, glucose substituted + 24 UDP | cytosol | - | g.2986.peg.2151 | -
Isopentadecanoyl-lipoteichoic acid synthesis n=24 unlinked D-alanine substituted | 24 D-alanine + 24 ATP + Isopentadecanoyllipoteichoic acid (n=24), linked, unsubstituted -> 24 AMP + 24 H2O + Isopentadecanoyllipoteichoic acid (n=24), linked, D-alanine substituted + 24 Diphosphate | cytosol | - | g.2986.peg.3041 | -
isopentadecanoyl-lipoteichoic acid synthesis (n=24), linked, N-acetylglucosamine substituted | Isopentadecanoyllipoteichoic acid (n=24), linked, unsubstituted + 24 UDP-N-acetyl-alpha-D-glucosamine(2-) <-> 24 H+ + Isopentadecanoyllipoteichoic acid (n=24), linked, N-acetyl-D-glucosamine + 24 UDP | cytosol | 2.7.8.- | g.2986.peg.2000 | -
isotetradecanoyl-UDP-glucosyltransferase (monoglucosyl) | 1,2-Diisotetradecanoyl-sn-glycerol + UDPglucose <-> H+ + Monoglucosyl-1,2 diisotetradecanoylglycerol + UDP | cytosol | - | g.2986.peg.1580 | -
isotetradecanoyl-UDP-glucosyltransferase (diglucosyl) | Monoglucosyl-1,2 diisotetradecanoylglycerol + UDPglucose <-> Diglucosyl-1,2 diisotetradecanoylglycerol + H+ + UDP | cytosol | - | g.2986.peg.1580 | -
isotetradecanoyl-lipoteichoic acid synthesis (n=24), linked, unsubstituted | 24 CDPglycerol + Diglucosyl-1,2 diisotetradecanoylglycerol <-> 24 CMP + 24 H+ + Isotetradecanoyllipoteichoic acid (n=24), linked, unsubstituted | cytosol | 2.7.8.12 | g.2986.peg.2279 | -
Isotetradecanoyl-lipoteichoic acid synthesis n=24 linked glucose substituted | Isotetradecanoyllipoteichoic acid (n=24), linked, unsubstituted + 24 UDPglucose <-> 24 H+ + Isotetradecanoyllipoteichoic acid (n=24), linked, glucose substituted + 24 UDP | cytosol | - | g.2986.peg.2151 | -
Isotetradecanoyl-lipoteichoic acid synthesis n=24 unlinked D-alanine substituted | 24 D-alanine + 24 ATP + Isotetradecanoyllipoteichoic acid (n=24), linked, unsubstituted -> 24 AMP + 24 H2O + Isotetradecanoyllipoteichoic acid (n=24), linked, D-alanine substituted + 24 Diphosphate | cytosol | - | g.2986.peg.3041 | -
isotetradecanoyl-lipoteichoic acid synthesis (n=24), linked, N-acetylglucosamine substituted | Isotetradecanoyllipoteichoic acid (n=24), linked, unsubstituted + 24 UDP-N-acetyl-alpha-D-glucosamine(2-) <-> 24 H+ + Isotetradecanoyllipoteichoic acid (n=24), linked, N-acetyl-D-glucosamine + 24 UDP | cytosol | 2.7.8.- | g.2986.peg.2000 | -
isohexadecanoyl-UDP-glucosyltransferase (monoglucosyl) | 1,2-Diisohexadecanoyl-sn-glycerol + UDPglucose <-> H+ + Monoglucosyl-1,2 diisohexadecanoylglycerol + UDP | cytosol | - | g.2986.peg.1580 | -
isohexadecanoyl-UDP-glucosyltransferase (diglucosyl) | Monoglucosyl-1,2 diisohexadecanoylglycerol + UDPglucose <-> Diglucosyl-1,2 diisohexadecanoylglycerol + H+ + UDP | cytosol | - | g.2986.peg.1580 | -
isohexadecanoyl-lipoteichoic acid synthesis (n=24), linked, unsubstituted | 24 CDPglycerol + Diglucosyl-1,2 diisohexadecanoylglycerol <-> 24 CMP + 24 H+ + Isohexadecanoyllipoteichoic acid (n=24), linked, unsubstituted | cytosol | 2.7.8.12 | g.2986.peg.2279 | -
Isohexadecanoyl-lipoteichoic acid synthesis n=24 linked glucose substituted | Isohexadecanoyllipoteichoic acid (n=24), linked, unsubstituted + 24 UDPglucose <-> 24 H+ + Isohexadecanoyllipoteichoic acid (n=24), linked, glucose substituted + 24 UDP | cytosol | - | g.2986.peg.2151 | -
Isohexadecanoyl-lipoteichoic acid synthesis n=24 unlinked D-alanine substituted | 24 D-alanine + 24 ATP + Isohexadecanoyllipoteichoic acid (n=24), linked, unsubstituted -> 24 AMP + 24 H2O + Isohexadecanoyllipoteichoic acid (n=24), linked, D-alanine substituted + 24 Diphosphate | cytosol | - | g.2986.peg.3041 | -
isohexadecanoyl-lipoteichoic acid synthesis (n=24), linked, N-acetylglucosamine substituted | Isohexadecanoyllipoteichoic acid (n=24), linked, unsubstituted + 24 UDP-N-acetyl-alpha-D-glucosamine(2-) <-> 24 H+ + Isohexadecanoyllipoteichoic acid (n=24), linked, N-acetyl-D-glucosamine + 24 UDP | cytosol | 2.7.8.- | g.2986.peg.2000 | -
Myristoyl-UDP-glucosyltransferase monoglucosyl | 1,2-Diacyl-sn-glycerol (ditetradecanoyl, n-C14:0) + UDPglucose <-> H+ + Monoglucosyl-1,2 dimyristoylglycerol + UDP | cytosol | - | g.2986.peg.1580 | -
Myristoyl-UDP-glucosyltransferase diglucosyl | Monoglucosyl-1,2 dimyristoylglycerol + UDPglucose <-> Diglucosyl-1,2 dimyristoylglycerol + H+ + UDP | cytosol | - | g.2986.peg.1580 | -
myristoyl-lipoteichoic acid synthesis (n=24), linked, unsubstituted | 24 CDPglycerol + Diglucosyl-1,2 dimyristoylglycerol <-> 24 CMP + 24 H+ + Myristoyllipoteichoic acid (n=24), linked, unsubstituted | cytosol | 2.7.8.12 | g.2986.peg.2279 | -
Myristoyl-lipoteichoic acid synthesis n=24 linked glucose substituted | Myristoyllipoteichoic acid (n=24), linked, unsubstituted + 24 UDPglucose <-> 24 H+ + Myristoyllipoteichoic acid (n=24), linked, glucose substituted + 24 UDP | cytosol | - | g.2986.peg.2151 | -
Myristoyl-lipoteichoic acid synthesis n=24 unlinked D-alanine substituted | 24 D-alanine + 24 ATP + Myristoyllipoteichoic acid (n=24), linked, unsubstituted -> 24 AMP + 24 H2O + Myristoyllipoteichoic acid (n=24), linked, D-alanine substituted + 24 Diphosphate | cytosol | - | g.2986.peg.3041 | -
myristoyl-lipoteichoic acid synthesis (n=24), linked, N-acetylglucosamine substituted | Myristoyllipoteichoic acid (n=24), linked, unsubstituted + 24 UDP-N-acetyl-alpha-D-glucosamine(2-) <-> 24 H+ + Myristoyllipoteichoic acid (n=24), linked, N-acetyl-D-glucosamine + 24 UDP | cytosol | 2.7.8.- | g.2986.peg.2000 | -
phosphoglucosamine mutase | D-Glucosamine 1-phosphate <-> D-Glucosamine 6-phosphate | cytosol | 5.4.2.10 | 692420.6.192_3.peg | -
Palmitoyl-UDP-glucosyltransferase monoglucosyl | 1,2-Diacyl-sn-glycerol (dihexadecanoyl, n-C16:0) + UDPglucose <-> H+ + Monoglucosyl-1,2 dipalmitoylglycerol + UDP | cytosol | - | g.2986.peg.1580 | -
Palmitoyl-UDP-glucosyltransferase diglucosyl | Monoglucosyl-1,2 dipalmitoylglycerol + UDPglucose <-> Diglucosyl-1,2 dipalmitoylglycerol + H+ + UDP | cytosol | - | g.2986.peg.1580 | -
palmitoyl-lipoteichoic acid synthesis (n=24), linked, unsubstituted | 24 CDPglycerol + Diglucosyl-1,2 dipalmitoylglycerol <-> 24 CMP + 24 H+ + Palmitoyllipoteichoic acid (n=24), linked, unsubstituted | cytosol | 2.7.8.12 | g.2986.peg.2279 | -
Palmitoyl-lipoteichoic acid synthesis n=24 linked glucose substituted | Palmitoyllipoteichoic acid (n=24), linked, unsubstituted + 24 UDPglucose <-> 24 H+ + Palmitoyllipoteichoic acid (n=24), linked, glucose substituted + 24 UDP | cytosol | - | g.2986.peg.2151 | -
Palmitoyl-lipoteichoic acid synthesis n=24 unlinked D-alanine substituted | 24 D-alanine + 24 ATP + Palmitoyllipoteichoic acid (n=24), linked, unsubstituted -> 24 AMP + 24 H2O + Palmitoyllipoteichoic acid (n=24), linked, D-alanine substituted + 24 Diphosphate | cytosol | - | g.2986.peg.3041 | -
palmitoyl-lipoteichoic acid synthesis (n=24), linked, N-acetylglucosamine substituted | Palmitoyllipoteichoic acid (n=24), linked, unsubstituted + 24 UDP-N-acetyl-alpha-D-glucosamine(2-) <-> 24 H+ + Palmitoyllipoteichoic acid (n=24), linked, N-acetyl-D-glucosamine + 24 UDP | cytosol | 2.7.8.- | g.2986.peg.2000 | -
Stearoyl-glycerol-3-phosphate O-acyltransferase | Glycerol 3-phosphate + Stearoyl-CoA (n-C18:0CoA) -> 1-octadecanoyl-sn-glycerol 3-phosphate + CoA | cytosol | - | (g.2986.peg.1653) and (g.2986.peg.21 or g.2986.peg.411) | -
Stearoyl-UDP-glucosyltransferase monoglucosyl | 1,2-Diacyl-sn-glycerol (dioctadecanoyl, n-C18:0) + UDPglucose -> H+ + Monoglucosyl-1,2 distearoylglycerol + UDP | cytosol | - | g.2986.peg.1580 | -
Stearoyl-UDP-glucosyltransferase diglucosyl | Monoglucosyl-1,2 distearoylglycerol + UDPglucose -> Diglucosyl-1,2 distearoylglycerol + H+ + UDP | cytosol | - | g.2986.peg.1580 | -
stearoyl-lipoteichoic acid synthesis (n=24), linked, unsubstituted | 24 CDPglycerol + Diglucosyl-1,2 distearoylglycerol <-> 24 CMP + 24 H+ + Stearoyllipoteichoic acid (n=24), linked, unsubstituted | cytosol | 2.7.8.12 | g.2986.peg.2279 | -
Stearoyl-lipoteichoic acsd synthesis n=24 linked glucose substituted | Stearoyllipoteichoic acid (n=24), linked, unsubstituted + 24 UDPglucose <-> 24 H+ + Stearoyllipoteichoic acid (n=24), linked, glucose substituted + 24 UDP | cytosol | - | g.2986.peg.2151 | -
Stearoyl-lipoteichoic acid synthesis n=24 unlinked D-alanine substituted | 24 D-alanine + 24 ATP + Stearoyllipoteichoic acid (n=24), linked, unsubstituted -> 24 AMP + 24 H2O + 24 Diphosphate + Stearoyllipoteichoic acid (n=24), linked, D-alanine substituted | cytosol | - | g.2986.peg.3041 | -
stearoyl-lipoteichoic acid synthesis (n=24), linked, N-acetylglucosamine substituted | Stearoyllipoteichoic acid (n=24), linked, unsubstituted + 24 UDP-N-acetyl-alpha-D-glucosamine(2-) <-> 24 H+ + Stearoyllipoteichoic acid (n=24), linked, N-acetyl-D-glucosamine + 24 UDP | cytosol | 2.7.8.- | g.2986.peg.2000 | -
Tetradecanoyl-CoA(myristoyl)-glycerol-3-phosphate O-acyltransferase | Glycerol 3-phosphate + Tetradecanoyl-CoA (n-C14:0CoA) <-> 1-tetradecanoyl-sn-glycerol 3-phosphate + CoA | cytosol | - | (g.2986.peg.411 or g.2986.peg.21) and (g.2986.peg.1653) | -
DTDP-4-Dehydrorhamnose 3, 5-Epimerase | dTDP-4-dehydro-6-deoxy-alpha-D-glucose(2-) -> dTDP-4-dehydro-6-deoxy-L-mannose(2-) | cytosol | 5.1.3.13 | g.2986.peg.3559 | -
anteisopentadecanoyl-lipoteichoic acid synthesis (n=24), linked, unsubstituted | 24 CDPglycerol + Diglucosyl-1,2 dianteisopentadecanoylglycerol <-> Anteisopentadecanoyllipoteichoic acid (n=24), linked, unsubstituted + 24 CMP + 24 H+ | cytosol | 2.7.8.12 | g.2986.peg.2279 | -
Anteisopentadecanoyl-lipoteichoic acid synthesis n=24 linked glucose substituted | Anteisopentadecanoyllipoteichoic acid (n=24), linked, unsubstituted + 24 UDPglucose <-> Anteisopentadecanoyllipoteichoic acid (n=24), linked, glucose substituted + 24 H+ + 24 UDP | cytosol | - | g.2986.peg.2151 | -
Anteisopentadecanoyl-lipoteichoic acid synthesis n=24 unlinked D-alanine substituted | Anteisopentadecanoyllipoteichoic acid (n=24), linked, unsubstituted + 24 D-alanine + 24 ATP -> Anteisopentadecanoyllipoteichoic acid (n=24), linked, D-alanine substituted + 24 AMP + 24 H2O + 24 Diphosphate | cytosol | - | g.2986.peg.3041 | -
anteisopentadecanoyl-lipoteichoic acid synthesis (n=24), linked, N-acetylglucosamine substituted | Anteisopentadecanoyllipoteichoic acid (n=24), linked, unsubstituted + 24 UDP-N-acetyl-alpha-D-glucosamine(2-) <-> Anteisopentadecanoyllipoteichoic acid (n=24), linked, N-acetyl-D-glucosamine + 24 H+ + 24 UDP | cytosol | 2.7.8.- | g.2986.peg.2000 | -
anteisoheptadecanoyl-lipoteichoic acid synthesis (n=24), linked, unsubstituted | 24 CDPglycerol + Diglucosyl-1,2 dianteisoheptadecanoylglycerol <-> Anteisoheptadecanoyllipoteichoic acid (n=24), linked, unsubstituted + 24 CMP + 24 H+ | cytosol | 2.7.8.12 | g.2986.peg.2279 | -
Anteisoheptadecanoyl-lipoteichoic acid synthesis n=24 linked glucose substituted | Anteisoheptadecanoyllipoteichoic acid (n=24), linked, unsubstituted + 24 UDPglucose <-> Anteisoheptadecanoyllipoteichoic acid (n=24), linked, glucose substituted + 24 H+ + 24 UDP | cytosol | - | g.2986.peg.2151 | -
Anteisoheptadecanoyl-lipoteichoic acid synthesis n=24 unlinked D-alanine substituted | Anteisoheptadecanoyllipoteichoic acid (n=24), linked, unsubstituted + 24 D-alanine + 24 ATP -> Anteisoheptadecanoyllipoteichoic acid (n=24), linked, D-alanine substituted + 24 AMP + 24 H2O + 24 Diphosphate | cytosol | - | g.2986.peg.3041 | -
anteisoheptadecanoyl-lipoteichoic acid synthesis (n=24), linked, N-acetylglucosamine substituted | Anteisoheptadecanoyllipoteichoic acid (n=24), linked, unsubstituted + 24 UDP-N-acetyl-alpha-D-glucosamine(2-) <-> Anteisoheptadecanoyllipoteichoic acid (n=24), linked, N-acetyl-D-glucosamine + 24 H+ + 24 UDP | cytosol | 2.7.8.- | g.2986.peg.2000 | -
UDP-N-acetylenolpyruvoylglucosamine reductase | H+ + NADPH + UDP-N-acetyl-3-O-(1-carboxyvinyl)-D-glucosamine -> NADP+ + UDP-N-acetylmuramate | cytosol | 1.1.1.158 | g.2986.peg.264 | -
UDP-N-acetylmuramoyl-L-alanine synthetase | L-alanine + ATP + UDP-N-acetylmuramate -> ADP + H+ + phosphate + UDP-N-acetylmuramoyl-L-alanine | cytosol | 6.3.2.8 | g.2986.peg.2174 | -
UDP-N-acetylmuramoyl-L-alanyl-D-glutamate synthetase | ATP + D-Glutamate + UDP-N-acetylmuramoyl-L-alanine -> ADP + H+ + phosphate + UDP-N-acetylmuramoyl-L-alanyl-D-glutamate | cytosol | 6.3.2.9 | g.2986.peg.39 | -
UDP-N-acetylmuramoyl-L-alanyl-D-glutamyl-meso-2,6-diaminopimelate synthetase | meso-2,6-Diaminoheptanedioate + ATP + UDP-N-acetylmuramoyl-L-alanyl-D-glutamate -> ADP + H+ + phosphate + UDP-N-acetylmuramoyl-L-alanyl-D-gamma-glutamyl-meso-2,6-diaminopimelate | cytosol | 6.3.2.13 | g.2986.peg.297 | -
UDP-N-acetylmuramoyl-L-alanyl-D-glutamyl-meso-2,6-diaminopimeloyl-D-alanyl-D-alanine synthetase | D-Alanyl-D-alanine + ATP + UDP-N-acetylmuramoyl-L-alanyl-D-gamma-glutamyl-meso-2,6-diaminopimelate -> ADP + H+ + phosphate + UDP-N-acetylmuramoyl-L-alanyl-D-glutamyl-meso-2,6-diaminopimeloyl-D-alanyl-D-alanine | cytosol | 6.3.2.15 | g.2986.peg.3810 | -
Undecaprenyl diphosphate synthase | Farnesyl diphosphate + 8 Isopentenyl diphosphate -> 8 Diphosphate + Undecaprenyl diphosphate | cytosol | 2.5.1.31 | g.2986.peg.709 | -
URFGTT | 2-Octaprenyl-6-methoxy-1,4-benzoquinone + S-Adenosyl-L-methionine -> 2-Octaprenyl-3-methyl-6-methoxy-1,4-benzoquinone + S-Adenosyl-L-homocysteine + H+ | cytosol | 2.1.1.- | 692420.6.2343_13.peg | -

Genes: g.2986.peg.2000, g.2986.peg.3946, g.2986.peg.3133, g.2986.peg.3791, g.2986.peg.3041, g.2986.peg.625, g.2986.peg.2279, g.2986.peg.2479, g.2986.peg.3615, g.2986.peg.498, 692420.6.54_5_4.peg, g.2986.peg.1577, g.2986.peg.411, g.2986.peg.21, g.2986.peg.1653, g.2986.peg.1580, g.2986.peg.462, g.2986.peg.2222, g.2986.peg.1654, g.2986.peg.3655, 692420.6.192_3.peg, g.2986.peg.2151, g.2986.peg.3559, g.2986.peg.2690, g.2986.peg.2585, g.2986.peg.2541, g.2986.peg.2188, g.2986.peg.2527, g.2986.peg.2052, g.2986.peg.2298, g.2986.peg.297, g.2986.peg.858, g.2986.peg.39, g.2986.peg.2174, g.2986.peg.264, g.2986.peg.2705, g.2986.peg.709, g.2986.peg.3810, 692420.6.2343_13.peg

Subsystem: Cell wall biosynthesis